Cardiolipin Biosynthesis CL(22:5(4Z,7Z,10Z,13Z,16Z)/18:2(9Z,12Z)/14:0/16:1(9Z)) (SMP0243230)

Organism: Homo sapiens
Category: Metabolite Pathway / Metabolic

Description
Cardiolipin (CL) is an important component of the inner mitochondrial membrane where it constitutes about 20% of the total lipid composition. It is essential for the optimal function of numerous enzymes that are involved in mitochondrial energy metabolism (Wikipedia). Cardiolipin biosynthesis occurs mainly in the mitochondria, but there also exists an alternative synthesis route for CDP-diacylglycerol that takes place in the endoplasmic reticulum. This second route may supplement this pathway. All membrane-localized enzymes are coloured dark green in the image. First, dihydroxyacetone phosphate (or glycerone phosphate) from glycolysis is used by the cytosolic enzyme glycerol-3-phosphate dehydrogenase [NAD(+)] to synthesize sn-glycerol 3-phosphate. Second, the mitochondrial outer membrane enzyme glycerol-3-phosphate acyltransferase esterifies an acyl-group to the sn-1 position of sn-glycerol 3-phosphate to form 1-acyl-sn-glycerol 3-phosphate (lysophosphatidic acid or LPA). Third, the enzyme 1-acyl-sn-glycerol-3-phosphate acyltransferase converts LPA into phosphatidic acid (PA or 1,2-diacyl-sn-glycerol 3-phosphate) by esterifying an acyl-group to the sn-2 position of the glycerol backbone. PA is then transferred to the inner mitochondrial membrane to continue cardiolipin synthesis. Fourth, magnesium-dependent phosphatidate cytidylyltransferase catalyzes the conversion of PA into CDP-diacylglycerol. Fifth, CDP-diacylglycerol--glycerol-3-phosphate 3-phosphatidyltransferase synthesizes phosphatidylglycerophosphate (PGP). Sixth, phosphatidylglycerophosphatase and protein-tyrosine phosphatase dephosphorylates PGP to form phosphatidylglycerol (PG). Last, cardiolipin synthase catalyzes the synthesis of cardiolipin by transferring a phosphatidyl group from a second CDP-diacylglycerol to PG. It requires a divalent metal cation cofactor.

Reactions among these elements
1. Dihydroxyacetone phosphate + NADH => Glycerol 3-phosphate + NAD; catalyst: Glycerol-3-phosphate dehydrogenase [NAD(+)], cytoplasmic (GPD1)
2. Osbondoyl-CoA + Glycerol 3-phosphate => Coenzyme A + LysoPA(22:5(4Z,7Z,10Z,13Z,16Z)/0:0); catalyst: Glycerol-3-phosphate acyltransferase (GPAM)
3. LysoPA(22:5(4Z,7Z,10Z,13Z,16Z)/0:0) + Linoleoyl-CoA => PA(22:5(4Z,7Z,10Z,13Z,16Z)/18:2(9Z,12Z)) + Coenzyme A; catalyst: 1-Acyl-sn-glycerol-3-phosphate acyltransferase epsilon (AGPAT5)
4. Cytidine triphosphate + PA(22:5(4Z,7Z,10Z,13Z,16Z)/18:2(9Z,12Z)) => Pyrophosphate + CDP-DG(22:5(4Z,7Z,10Z,13Z,16Z)/18:2(9Z,12Z)); catalyst: Phosphatidate cytidylyltransferase 2 (CDS2)
5. CDP-DG(22:5(4Z,7Z,10Z,13Z,16Z)/18:2(9Z,12Z)) + Glycerol 3-phosphate => PGP(22:5(4Z,7Z,10Z,13Z,16Z)/18:2(9Z,12Z)) + Cytidine monophosphate; catalyst: CDP-diacylglycerol--glycerol-3-phosphate 3-phosphatidyltransferase, mitochondrial (PGS1)

Proteins
Glycerol-3-phosphate dehydrogenase [NAD(+)], cytoplasmic (GPD1, P21695); 1-Acyl-sn-glycerol-3-phosphate acyltransferase epsilon (AGPAT5, Q9NUQ2); Phosphatidate cytidylyltransferase 2 (CDS2, O95674); CDP-diacylglycerol--glycerol-3-phosphate 3-phosphatidyltransferase, mitochondrial (PGS1, Q32NB8); Phosphatidylglycerophosphatase and protein-tyrosine phosphatase 1 (PTPMT1, Q8WUK0); Cardiolipin synthase (CRLS1, Q9UJA2); Glycerol-3-phosphate acyltransferase

Genes in the diagram
GPAM

Metabolites
CDP-DG(14:0/16:1(9Z)); CDP-DG(22:5(4Z,7Z,10Z,13Z,16Z)/18:2(9Z,12Z)); Coenzyme A; Cytidine monophosphate; Cytidine triphosphate; Dihydroxyacetone phosphate; Glycerol 3-phosphate; Hydrogen Ion; Linoleoyl-CoA; LysoPA(22:5(4Z,7Z,10Z,13Z,16Z)/0:0); NAD; NADH; Osbondoyl-CoA; PA(22:5(4Z,7Z,10Z,13Z,16Z)/18:2(9Z,12Z)); PG(16:0/16:0); PGP(22:5(4Z,7Z,10Z,13Z,16Z)/18:2(9Z,12Z)); Phosphate; Pyrophosphate; Water

References
PMID 16678169, PMID 21173190, PMID 22409430, PMID 16460752, PMID 24549054, PMID 7772607, PMID 14702039, PMID 17974005